One subsystem of BV (cumbof/muODE), a genome-scale metabolic model of an organism or community that the file does not name: 4 reactions and 2 genes.

- H2O + 2-iminiopropanoate => Pyruvate + NH3 in the cytosol. 2-iminopropanoate deaminase (EC 3.5.99.10), no gene assigned.
- L-Serine => Pyruvate + NH3 in the cytosol. L-serine ammonia-lyase (EC 4.3.1.19), encoded by CP000139_1_3920.
- H2O + Glycine + 5-10-Methylenetetrahydrofolate <=> L-Serine + Tetrahydrofolate in the cytosol. 5,10-Methylenetetrahydrofolate:glycine hydroxymethyltransferase (EC 2.1.2.1), encoded by CP000139_1_3372.
- L-Serine + H4MPT => H2O + Glycine + 5,10-Methylenetetrahydromethanopterin in the cytosol. 5,10-methylenetetrahydromethanopterin:glycine hydroxymethyltransferase (EC 2.1.2.1), encoded by CP000139_1_3372. Closed in the default model.

Subsystem: glycine betaine degradation I